One subsystem of SRR22360822_bin.19 (ParkinsonLab/Chicken_microbiome), a genome-scale metabolic model of an organism or community that the file does not name: 4 reactions and 1 gene.

- D-glucose-6-phosphate <-> D-fructose-6-phosphate in the cytosol. D-glucose-6-phosphate aldose-ketose-isomerase (EC 5.3.1.9), encoded by k141_60005_17492_16347.
- beta-D-Glucose 6-phosphate <-> D-fructose-6-phosphate in the cytosol. beta-D-Glucose 6-phosphate ketol-isomerase (EC 5.3.1.9), encoded by k141_60005_17492_16347.
- D-glucose-6-phosphate <-> beta-D-Glucose 6-phosphate in the cytosol. alpha-D-Glucose 6-phosphate ketol-isomerase (EC 5.3.1.9), encoded by k141_60005_17492_16347.
- 6-O-phosphonato-alpha-D-glucopyranose <-> 6-O-phosphonato-beta-D-fructofuranose in the cytosol. alpha-D-Glucose 6-phosphate ketol-isomerase (EC 5.3.1.9), encoded by k141_60005_17492_16347.

Subsystem: 1,5-anhydrofructose degradation